SRR9274852.asm1 (Gibbons-Lab/2021_microbiome_course_data): Nucleotide Metabolism
Organism: an organism or community that the file does not name
14 reactions and 14 genes.
The model file names no subsystems; reactions are grouped by the subsystem or pathway that their identifiers have in BiGG, VMH, KEGG or MetaCyc, so a group may be only a fragment of its pathway.

reaction | equation | compartment | EC | gene rule | PMID
Adenylate kinase (Inorganic triphosphate) | AMP + Inorganic triphosphate <=> ADP + Diphosphate | cytosol | 2.7.4.3 | k141_17_48 | -
Adenylate kinase (Inorganic triphosphate) | AMP + Inorganic triphosphate <=> ADP + Diphosphate | cytosol | - | k141_17_48 | -
ADPribose diphosphatase | ADPribose + H2O => AMP + Alpha-D-Ribose 5-phosphate + 2 H+ | cytosol | - | k141_24_110 | -
NCAIR synthetase and NCAIR mutase | 5-amino-1-(5-phospho-D-ribosyl)imidazole + ATP + Bicarbonate => 5-amino-1-(5-phospho-D-ribosyl)imidazole-4-carboxylate + ADP + H+ + Phosphate | cytosol | - | k141_18_37 and k141_18_38 | -
Aspartate carbamoyltransferase | L-Aspartate + Carbamoyl phosphate => N-Carbamoyl-L-aspartate + H+ + Phosphate | cytosol | - | k141_37_16 | -
ATP pyridoxal 5'-phosphotransferase | ATP + Pyridoxamine => ADP + Pyridoxamine 5'-phosphate + H+ | cytosol | - | k141_46_16 | -
CTP synthase  NH3 | ATP + Ammonium + UTP => ADP + CTP + 2 H+ + Phosphate | cytosol | 6.3.4.2 | k141_34_61 | -
Cytidylate kinase (dCMP,dGTP) | Cytidine + DGTP <=> CMP + DGDP + H+ | cytosol | - | - | -
Dihydoorotic acid dehydrogenase NAD | (S)-Dihydroorotate + NAD+ => H+ + NADH + Orotate | cytosol | - | k141_37_20 and k141_37_21 | -
Glutamyl-tRNA synthetase | ATP + L-Glutamate + TRNA (Glu) => AMP + L-Glutamyl-tRNA(Glu) + Diphosphate | cytosol | - | k141_41_35 | -
5-Methylcytosine aminohydrolase | 5-Methylcytosine + H2O + H+ => Ammonium + Thymine | cytosol | 3.5.4.1 | k141_23_93 or k141_30_10 | -
NAD kinase dTTP | DTTP + NAD+ <=> DTDP + NADP+ + H+ | cytosol | - | k141_24_52 | -
Purine-nucleoside phosphorylase (Xanthosine) | Phosphate + Xanthosine <=> Alpha-D-Ribose 1-phosphate + Xanthine | cytosol | - | - | -
ITP cytidine 5'-phosphotransferase | Cytidine + ITP => CMP + IDP + H+ | cytosol | - | k141_31_53 | -